# Pentose and glucuronate interconversions - Ruegeria sp. YS9
KEGG pathway ruy00040
Organism: Ruegeria sp. YS9 (Prokaryotes > Bacteria > Alphaproteobacteria > Ruegeria)
Derived from the reference map by orthology, which does not show that the pathway is active here.
Only part of this genome's gene assignments is listed here.
Class: Metabolism > Carbohydrate metabolism

Reactions:
D-Xylulose <=> D-Xylulose 5-phosphate. ATP + D-Xylulose <=> ADP + D-Xylulose 5-phosphate (R01639, EC 2.7.1.17). Catalysed by xylulokinase: xylB (NOR97_05025).
2,5-Dioxopentanoate => 2-Oxoglutarate. 2,5-Dioxopentanoate + NADP+ + H2O <=> 2-Oxoglutarate + NADPH + H+ (R00264, EC 1.2.1.26). Catalysed by 2,5-dioxopentanoate dehydrogenase: NOR97_19655.
2,5-Dioxopentanoate => 2-Oxoglutarate. 2,5-Dioxopentanoate + NAD+ + H2O <=> 2-Oxoglutarate + NADH + H+ (R11768, EC 1.2.1.-). Catalysed by alpha-ketoglutaric semialdehyde dehydrogenase: NOR97_15870.
D-Xylose <=> D-Xylulose (R01432, EC 5.3.1.5). Catalysed by xylose isomerase: xylA (NOR97_05065).
D-Ribulose 5-phosphate <=> D-Xylulose 5-phosphate (R01529, EC 5.1.3.1). Catalysed by ribulose-phosphate 3-epimerase: rpe (NOR97_02805).
